Methionine Metabolism in Pantoea agglomerans C410P1
Subsystem of EMBL GEMs Pantoea agglomerans C410P1, a genome-scale metabolic model of Pantoea agglomerans C410P1. It holds 16 reactions and 17 genes.
The model file names no subsystems; reactions are grouped by the subsystem or pathway that their identifiers have in BiGG, VMH, KEGG or MetaCyc, so a group may be only a fragment of its pathway.

reaction | equation | compartment | EC | gene rule | PMID
HSST: Homoserine O-succinyltransferase | L-Homoserine + Succinyl-CoA → CoA + O-Succinyl-L-homoserine | cytosol | 2.3.1.46 | WP_031593864.1 | -
SHSL1: O-succinylhomoserine lyase (L-cysteine) | L-Cysteine + O-Succinyl-L-homoserine → L-Cystathionine + H+ + Succinate | cytosol | 2.5.1.48 | WP_069025511.1 | -
CYSTGL: Cystathionine g lyase | L-Cystathionine + H2O → 2-Oxobutanoate + L-Cysteine + Ammonium | cytosol | 4.4.1.1 | WP_069025833.1 | -
CYSTL: Cystathionine b-lyase | L-Cystathionine + H2O → L-Homocysteine + Ammonium + Pyruvate | cytosol | 4.4.1.8 | WP_069025384.1 or WP_069026425.1 or WP_069026592.1 | -
HCYSMT: Homocysteine S-methyltransferase | S-Adenosyl-L-methionine + L-Homocysteine → S-Adenosyl-L-homocysteine + H+ + L-Methionine | cytosol | 2.1.1.10 | WP_031594056.1 | -
AHCYSNS: S-adenosylhomocysteine nucleosidase | S-Adenosyl-L-homocysteine + H2O → Adenine + S-Ribosyl-L-homocysteine | cytosol | 3.2.2.9 | WP_069025841.1 or WP_069025842.1 | -
RHCCE: S-ribosylhomocysteine cleavage enzyme | S-Ribosyl-L-homocysteine → 4,5-dihydroxy-2,3-pentanedione + L-Homocysteine | cytosol | 4.4.1.21 | WP_031594174.1 | -
DHPTDCs: 4,5-dihydroxy-2,3-pentanedione cyclization (spontaneous) | 4,5-dihydroxy-2,3-pentanedione → H2O + 4-hydroxy-5-methyl-3(2H)-furanone | cytosol | - | none (spontaneous) | -
HCYSMT2: Homocysteine Methyltransferase | L-Homocysteine + S-Methyl-L-methionine → H+ + 2 L-Methionine | cytosol | 2.1.1.10 | WP_031594056.1 | -
METAT: Methionine adenosyltransferase | ATP + H2O + L-Methionine → S-Adenosyl-L-methionine + Phosphate + Diphosphate | cytosol | 2.5.1.6 | WP_010248851.1 | -
CYTOM: Cytosine 5 methyltransferase | S-Adenosyl-L-methionine + Cytosine ⇌ S-Adenosyl-L-homocysteine + H+ + 5-Methylcytosine | cytosol | 2.1.1.37 | - | -
METGL: Methionine g lyase | H2O + L-Methionine → 2-Oxobutanoate + Ammonium + Methanethiol | cytosol | 4.4.1.11 | WP_069025833.1 | -
METS: Methionine synthase | 5-Methyltetrahydrofolate + L-Homocysteine → H+ + L-Methionine + 5,6,7,8-Tetrahydrofolate | cytosol | 2.1.1.13 | WP_069025608.1 or WP_069026563.1 | -
METS_1: METS | 5-Methyltetrahydrofolate + L-Homocysteine → L-Methionine + 5,6,7,8-Tetrahydrofolate | cytosol | 2.1.1.13 | WP_069025608.1 or WP_069026563.1 | -
METSOXR1: L-methionine-S-oxide reductase | L-Methionine Sulfoxide + Reduced thioredoxin → H2O + L-Methionine + Oxidized thioredoxin | cytosol | 1.8.4.14 | msrA [WP_031594591_1] or (trxA [WP_003851963_1] and msrA [WP_031594591_1]) or (trxC [WP_010257800_1] and msrA [WP_031594591_1]) | -
METSOXR2: L-methionine-R-sulfoxide reductase | L-methionine-R-sulfoxide + Reduced thioredoxin → H2O + L-Methionine + Oxidized thioredoxin | cytosol | 1.8.4.14 | msrA [WP_031594591_1] or (trxA [WP_003851963_1] and msrB [WP_010670269_1]) or (trxC [WP_010257800_1] and msrB [WP_010670269_1]) | -

Genes: WP_069025841.1, WP_069025842.1, WP_069025833.1, WP_069025384.1, WP_069026425.1, WP_069026592.1, WP_031594056.1, WP_031593864.1, WP_010248851.1, WP_069025608.1, WP_069026563.1, msrA, trxA, trxC, msrB, WP_031594174.1, WP_069025511.1